Drug metabolism - other enzymes in Vreelandella stevensii S18214
Subsystem of 1177117.3 (emmamglass/ProbioticsAndWomensHealth), a genome-scale metabolic model of Vreelandella stevensii S18214. It holds 13 reactions and 11 genes.
The model file names no subsystems; reactions are grouped by the subsystem or pathway that their identifiers have in BiGG, VMH, KEGG or MetaCyc, so a group may be only a fragment of its pathway.
Gene identifiers with a prefix, such as hhh:CLM76_10735, appear to be sequence matches in KEGG and can belong to other species.

1. 5'-deoxy-5-fluorocytidine aminohydrolase (rxn11749_c), EC 3.5.4.5
   5'-Deoxy-5-fluorocytidine + H2O + H+ <-> Doxifluridine + NH3  (cytosol)
   Genes: hhh:CLM76_10735

2. 6-Methylthiopurine 5'-Monophosphate Ribonucleotide:Diphosphate Phospho-D-Ribosyltransferase (rxn11766_c), EC 2.4.2.8
   6-Methylmercaptopurine + PRPP <-> 6-Methylthioinosine-5'-monophosphate + PPi + H+  (cytosol)
   Genes: hhh:CLM76_14450

3. S-Adenosyl-L-Methionine:6-Thioinosine 5'-Monophosphate S-Methyltransferase (rxn11767_c), EC 2.1.1.67
   S-Adenosyl-L-methionine + 6-Thioinosine 5'-monophosphate <-> S-Adenosyl-homocysteine + H+ + 6-Methylthioinosine-5'-monophosphate  (cytosol)
   Genes: hhh:CLM76_12520

4. S-Adenosyl-L-Methionine:6-Thioguanosine Monophosphate S-Methyltransferase (rxn11774_c), EC 2.1.1.67
   S-Adenosyl-L-methionine + 6-Thioguanosine monophosphate <-> 6-Methylthioguanosine monophosphate + S-Adenosyl-homocysteine + H+  (cytosol)
   Genes: hhh:CLM76_12520

5. 6-Thioinosine 5'-Monophosphate:Diphosphate Phospho-D-Ribosyltransferase (rxn11765_c), EC 2.4.2.8
   Mercaptopurine + PRPP <-> 6-Thioinosine 5'-monophosphate + PPi + H+  (cytosol)
   Genes: hhh:CLM76_14450

6. 6-thioinosine 5'-monophosphate:NAD+ oxidoreductase (rxn11768_c), EC 1.1.1.205
   H2O + NAD + 6-Thioinosine 5'-monophosphate <-> 6-Thioxanthine 5'-monophosphate + NADH + H+  (cytosol)
   Genes: hhh:CLM76_10130 or dun:FDZ78_11350

7. 6-Thioxanthine 5'-Monophosphate:L-Glutamine Amido-Ligase (Amp-Forming) (rxn11772_c), EC 6.3.5.2
   6-Thioxanthine 5'-monophosphate + H2O + ATP + L-Glutamine <-> 6-Thioguanosine monophosphate + PPi + AMP + L-Glutamate + 3 H+  (cytosol)
   Genes: asip:AQUSIP_23170 or hhh:CLM76_10135 or hhh:CLM76_10640

8. 6-Thioguanosine Monophosphate:Diphosphate Phospho-D-Ribosyltransferase (rxn11773_c), EC 2.4.2.8
   Thioguanine + PRPP <-> PPi + H+ + 6-Thioguanosine monophosphate  (cytosol)
   Genes: hhh:CLM76_14450

9. 5'-deoxy-5-fluorouridine:phosphate deoxy-alpha-D-ribosyltransferase (rxn11750_c), EC 2.4.2.4
   5-FU + 5-Deoxyribose-1-phosphate -> Phosphate + Doxifluridine  (cytosol)
   Genes: hhh:CLM76_10750

10. 5-fluorodeoxyuridine:phosphate deoxy-alpha-D-ribosyltransferase (rxn11758_c), EC 2.4.2.4
   deoxyribose-1-phosphate + 5-FU -> Floxuridine + Phosphate  (cytosol)
   Genes: hhh:CLM76_10750

11. 5,6-dihydro-5-fluorouracil amidohydrolase (rxn11755_c), EC 3.5.2.2
   5-Fluorodihydrouracil + H2O <-> 2-Fluoro-3-ureidopropionic acid + H+  (cytosol)
   Genes: hhh:CLM76_07955

12. alpha-fluoro-beta-ureidopropionic acid amidohydrolase (rxn11756_c), EC 3.5.1.6
   2-Fluoro-3-ureidopropionic acid + H2O + 2 H+ -> alpha-Fluoro-beta-alanine + CO2 + NH3  (cytosol)
   Genes: hhh:CLM76_07960

13. S-Adenosyl-L-methionine:thiopurine S-methyltransferase (rxn02629_c), EC 2.1.1.67
   Thiopurine + S-Adenosyl-L-methionine -> Thiopurine S-methylether + S-Adenosyl-homocysteine + H+  (cytosol)
   Genes: hhh:CLM76_12520